A KEGG organism pathway
Organism: Stackebrandtia nassauensis (Prokaryotes > Bacteria > Actinomycetota > Stackebrandtia) (part 3 of 8)
Derived from the reference map by orthology, which does not show that the pathway is active here.

## Reaction sequence 35
Step 3: From the substrate of step 1: Octanoyl-[acp] <=> [Glycine cleavage system H]-N6-octanoyl-L-lysine. Octanoyl-[acp] + Glycine cleavage system H <=> [Glycine cleavage system H]-N6-octanoyl-L-lysine + Acyl-carrier protein (R12428, EC 2.3.1.181). Catalysed by lipoyl(octanoyl) transferase: Snas_4888.
Step 4: [Glycine cleavage system H]-N6-octanoyl-L-lysine <=> Dihydrolipoylprotein. [Glycine cleavage system H]-N6-octanoyl-L-lysine + [Fe-S] cluster scaffold protein carrying a [4Fe-4S]2+ cluster + 2 S-Adenosyl-L-methionine + 2 Reduced [2Fe-2S] ferredoxin + 8 H+ <=> Dihydrolipoylprotein + [Fe-S] cluster scaffold protein + 2 Hydrogen sulfide + 4 Fe2+ + 2 L-Methionine + 2 5'-Deoxyadenosine + 2 Oxidized [2Fe-2S] ferredoxin (R12424, EC 2.8.1.8). Catalysed by lipoyl synthase: Snas_4893.

## Reaction sequence 36
Step 1: L-Ornithine <=> L-Glutamate 5-semialdehyde. L-Ornithine + 2-Oxoglutarate <=> L-Glutamate 5-semialdehyde + L-Glutamate (R00667, EC 2.6.1.13). Catalysed by ornithine--oxo-acid transaminase: Snas_3316.
Step 2: L-Glutamate 5-semialdehyde <=> (S)-1-Pyrroline-5-carboxylate. L-Glutamate 5-semialdehyde <=> (S)-1-Pyrroline-5-carboxylate + H2O (R03314). Non-enzymatic.
Step 3: (S)-1-Pyrroline-5-carboxylate <=> L-Proline. L-Proline + NAD+ <=> (S)-1-Pyrroline-5-carboxylate + NADH + H+ (R01248, EC 1.5.1.2). Catalysed by pyrroline-5-carboxylate reductase: Snas_3315. Alternatively: L-Proline + NADP+ <=> (S)-1-Pyrroline-5-carboxylate + NADPH + H+ (R01251, EC 1.5.1.2). Catalysed by pyrroline-5-carboxylate reductase: Snas_3315.
Step 4: L-Proline <=> (S)-1-Pyrroline-5-carboxylate. L-Proline + Quinone <=> (S)-1-Pyrroline-5-carboxylate + Hydroquinone (R01253, EC 1.5.5.2). Catalysed by proline dehydrogenase: Snas_5760.

## Reaction sequence 37
Step 1: Choline <=> Betaine aldehyde. Choline + Acceptor <=> Betaine aldehyde + Reduced acceptor (R01025, EC 1.1.99.1). Catalysed by choline dehydrogenase: Snas_2397.
Step 2: Betaine aldehyde <=> Betaine. Betaine aldehyde + NAD+ + H2O <=> Betaine + NADH + 2 H+ (R02565, EC 1.2.1.8). Catalysed by betaine-aldehyde dehydrogenase: Snas_2393. Alternatively: Betaine aldehyde + NADP+ + H2O <=> Betaine + NADPH + 2 H+ (R02566, EC 1.2.1.8). Catalysed by betaine-aldehyde dehydrogenase: Snas_2393.

## Reaction sequence 38
Step 1: Nitrate <=> Nitrite. Nitrite + Acceptor + H2O <=> Nitrate + Reduced acceptor (R00798, EC 1.7.99.-). Catalysed by assimilatory nitrate reductase electron transfer subunit: Snas_2723; nitrate reductase / nitrite oxidoreductase, alpha subunit: Snas_5213; nitrate reductase / nitrite oxidoreductase, beta subunit: Snas_5212; assimilatory nitrate reductase catalytic subunit: Snas_2724; nitrate reductase gamma subunit: Snas_5210. Alternatively: Nitrate + Hydroquinone <=> Nitrite + Quinone + H2O (R09497, EC 1.7.5.1). Catalysed by nitrate reductase / nitrite oxidoreductase, alpha subunit: Snas_5213; nitrate reductase / nitrite oxidoreductase, beta subunit: Snas_5212; nitrate reductase gamma subunit: Snas_5210.
Step 2: Nitrite <=> Ammonia. Ammonia + 3 NAD+ + 2 H2O <=> Nitrite + 3 NADH + 3 H+ (R00787, EC 1.7.1.15). Catalysed by nitrite reductase (NADH) large subunit: Snas_2722; nitrite reductase (NADH) small subunit: Snas_2721.

## Reaction sequence 39
Step 1: Pyruvate + Thiamin diphosphate => 2-(alpha-Hydroxyethyl)thiamine diphosphate. Pyruvate + Thiamin diphosphate <=> 2-(alpha-Hydroxyethyl)thiamine diphosphate + CO2 (R00014, EC 1.2.4.1, 2.2.1.6). Catalysed by pyruvate dehydrogenase E1 component subunit alpha: Snas_3466; pyruvate dehydrogenase E1 component subunit beta: Snas_3467; pyruvate dehydrogenase E1 component: Snas_4794; acetolactate synthase I/II/III large subunit: Snas_4356; acetolactate synthase I/III small subunit: Snas_4355.
Step 2: 2-(alpha-Hydroxyethyl)thiamine diphosphate + Enzyme N6-(lipoyl)lysine <=> [Dihydrolipoyllysine-residue acetyltransferase] S-acetyldihydrolipoyllysine + Thiamin diphosphate (R03270, EC 1.2.4.1). Catalysed by pyruvate dehydrogenase E1 component subunit alpha: Snas_3466; pyruvate dehydrogenase E1 component subunit beta: Snas_3467; pyruvate dehydrogenase E1 component: Snas_4794.
Step 3: [Dihydrolipoyllysine-residue acetyltransferase] S-acetyldihydrolipoyllysine => Acetyl-CoA + Enzyme N6-(dihydrolipoyl)lysine. Acetyl-CoA + Enzyme N6-(dihydrolipoyl)lysine <=> CoA + [Dihydrolipoyllysine-residue acetyltransferase] S-acetyldihydrolipoyllysine (R02569, EC 2.3.1.12). Catalysed by pyruvate dehydrogenase E2 component (dihydrolipoyllysine-residue acetyltransferase): Snas_3468, Snas_4200.
- Alternative to steps 1-3: Pyruvate <=> Acetyl-CoA. Pyruvate + CoA + NAD+ <=> Acetyl-CoA + CO2 + NADH + H+ (R00209, EC 1.2.1.104). Catalysed by pyruvate dehydrogenase E1 component subunit alpha: Snas_3466; pyruvate dehydrogenase E1 component subunit beta: Snas_3467; pyruvate dehydrogenase E1 component: Snas_4794; dihydrolipoyl dehydrogenase: Snas_4199; pyruvate dehydrogenase E2 component (dihydrolipoyllysine-residue acetyltransferase): Snas_3468, Snas_4200. Alternatively: 2 Reduced ferredoxin + Acetyl-CoA + CO2 + 2 H+ <=> 2 Oxidized ferredoxin + Pyruvate + CoA (R01196, EC 1.2.7.11). Catalysed by 2-oxoglutarate/2-oxoacid ferredoxin oxidoreductase subunit alpha: Snas_0552; 2-oxoglutarate/2-oxoacid ferredoxin oxidoreductase subunit beta: Snas_0553.
Step 4: Enzyme N6-(dihydrolipoyl)lysine <=> Enzyme N6-(lipoyl)lysine. Reaction R07618 (Snas_4199), as in step 6 of reaction sequence 2.

## Reaction sequence 40
Step 1: Phosphatidylethanolamine <=> Phosphatidyl-N-methylethanolamine. S-Adenosyl-L-methionine + Phosphatidylethanolamine <=> S-Adenosyl-L-homocysteine + Phosphatidyl-N-methylethanolamine (R02056, EC 2.1.1.17). Catalysed by phosphatidylethanolamine/phosphatidyl-N-methylethanolamine N-methyltransferase: Snas_1211, Snas_2253, Snas_2781.
Step 2: Phosphatidyl-N-methylethanolamine <=> Phosphatidyl-N-dimethylethanolamine. S-Adenosyl-L-methionine + Phosphatidyl-N-methylethanolamine <=> S-Adenosyl-L-homocysteine + Phosphatidyl-N-dimethylethanolamine (R03424, EC 2.1.1.71). Catalysed by phosphatidylethanolamine/phosphatidyl-N-methylethanolamine N-methyltransferase: Snas_1211, Snas_2253, Snas_2781.
Step 3: Phosphatidyl-N-dimethylethanolamine <=> Phosphatidylcholine. S-Adenosyl-L-methionine + Phosphatidyl-N-dimethylethanolamine <=> S-Adenosyl-L-homocysteine + Phosphatidylcholine (R01320, EC 2.1.1.71). Catalysed by phosphatidylethanolamine/phosphatidyl-N-methylethanolamine N-methyltransferase: Snas_1211, Snas_2253, Snas_2781.

## Reaction sequence 41
Step 1: Phosphatidate <=> CDP-diacylglycerol. CTP + Phosphatidate <=> Diphosphate + CDP-diacylglycerol (R01799, EC 2.7.7.41). Catalysed by phosphatidate cytidylyltransferase: Snas_2202.
Step 2: CDP-diacylglycerol <=> Phosphatidylserine. CDP-diacylglycerol + L-Serine <=> CMP + Phosphatidylserine (R01800, EC 2.7.8.8). Catalysed by CDP-diacylglycerol---serine O-phosphatidyltransferase: Snas_1098.
Step 3: Phosphatidylserine <=> Phosphatidylethanolamine. Phosphatidylserine <=> Phosphatidylethanolamine + CO2 (R02055, EC 4.1.1.65). Catalysed by phosphatidylserine decarboxylase: Snas_6313.

## Reaction sequence 42
Step 1: D-Fructose 6-phosphate <=> D-Mannose 6-phosphate. D-Mannose 6-phosphate <=> D-Fructose 6-phosphate (R00772, EC 5.3.1.8). Catalysed by mannose-6-phosphate isomerase: Snas_6006; glucose/mannose-6-phosphate isomerase: Snas_6008.
Step 2: D-Mannose 6-phosphate <=> D-Mannose 1-phosphate (R01818, EC 5.4.2.8). Catalysed by phosphomannomutase: Snas_0773, Snas_6010.
Step 3: D-Mannose 1-phosphate <=> GDP-mannose. GTP + D-Mannose 1-phosphate <=> Diphosphate + GDP-mannose (R00885, EC 2.7.7.13). Catalysed by mannose-1-phosphate guanylyltransferase: Snas_6015.

## Reaction sequence 43 (genes listed for only part of it)
Step 1: Acetyl-CoA <=> Pyruvate. Reaction R01196 (Snas_0552, Snas_0553), as in the alternative to steps 1-3 of reaction sequence 39.
Step 2: Pyruvate <=> Phosphoenolpyruvate. ATP + Pyruvate + Orthophosphate <=> AMP + Phosphoenolpyruvate + Diphosphate (R00206, EC 2.7.9.1). Catalysed by pyruvate, orthophosphate dikinase: Snas_1796.
Step 3: Phosphoenolpyruvate <=> Oxaloacetate. Orthophosphate + Oxaloacetate <=> H2O + Phosphoenolpyruvate + CO2 (R00345, EC 4.1.1.31). Catalysed by phosphoenolpyruvate carboxylase: Snas_5805.
Step 4: Oxaloacetate <=> (S)-Malate. Reaction R00342 (Snas_0615), as in step 10 of reaction sequence 2.
Step 5: (S)-Malate <=> Fumarate. Reaction R01082 (Snas_6383, Snas_0839), as in step 9 of reaction sequence 2.
Step 6: Fumarate <=> Succinate. Reaction R02164 (Snas_5227, Snas_5518, Snas_5228, Snas_5519, Snas_5226), as in step 8 of reaction sequence 2.
Step 7: Succinate <=> Succinyl-CoA. Reaction R00405 (Snas_0605, Snas_0604), as in step 7 of reaction sequence 2.
Step 8: Succinyl-CoA <=> 2-Oxoglutarate. Reaction R01197 (Snas_0552, Snas_0553), as in the alternative to steps 4-5 of reaction sequence 2.
Step 9: 2-Oxoglutarate <=> Isocitrate. Reaction R00267 (Snas_1222), as in step 3 of reaction sequence 2.
Step 10: Isocitrate <=> cis-Aconitate. Reaction R01900 (Snas_3033), as in step 2 of reaction sequence 2.
Step 11: cis-Aconitate <=> Citrate. Reaction R01325 (Snas_3033), as in step 2 of reaction sequence 2.
Step 12: Citrate <=> (3S)-Citryl-CoA. Reaction R01322. No gene is listed for this step.
Step 13: (3S)-Citryl-CoA <=> Oxaloacetate + Acetyl-CoA. Reaction R00354. No gene is listed for this step.

## Reaction sequence 44 (genes listed for only part of it)
Step 1: GTP <=> Formamidopyrimidine nucleoside triphosphate. GTP + H2O <=> Formamidopyrimidine nucleoside triphosphate (R00428, EC 3.5.4.16). Catalysed by GTP cyclohydrolase IA: Snas_0836, Snas_2829.
Step 2: Formamidopyrimidine nucleoside triphosphate <=> 2,5-Diaminopyrimidine nucleoside triphosphate. Formamidopyrimidine nucleoside triphosphate + H2O <=> 2,5-Diaminopyrimidine nucleoside triphosphate + Formate (R05046, EC 3.5.4.16). Catalysed by GTP cyclohydrolase IA: Snas_0836, Snas_2829.
Step 3: 2,5-Diaminopyrimidine nucleoside triphosphate <=> 2,5-Diamino-6-(5'-triphosphoryl-3',4'-trihydroxy-2'-oxopentyl)-amino-4-oxopyrimidine (R05048, EC 3.5.4.16). Catalysed by GTP cyclohydrolase IA: Snas_0836, Snas_2829.
Step 4: 2,5-Diamino-6-(5'-triphosphoryl-3',4'-trihydroxy-2'-oxopentyl)-amino-4-oxopyrimidine <=> 7,8-Dihydroneopterin 3'-triphosphate. 7,8-Dihydroneopterin 3'-triphosphate + H2O <=> 2,5-Diamino-6-(5'-triphosphoryl-3',4'-trihydroxy-2'-oxopentyl)-amino-4-oxopyrimidine (R04639, EC 3.5.4.16). Catalysed by GTP cyclohydrolase IA: Snas_0836, Snas_2829.
Step 5: 7,8-Dihydroneopterin 3'-triphosphate <=> Dihydroneopterin phosphate. Reaction R04638. No gene is listed for this step.
Step 6: Dihydroneopterin phosphate <=> 7,8-Dihydroneopterin. Reaction R04621. No gene is listed for this step.
- Alternative to steps 5-6: 7,8-Dihydroneopterin 3'-triphosphate <=> 7,8-Dihydroneopterin. 7,8-Dihydroneopterin 3'-triphosphate + 3 H2O <=> 7,8-Dihydroneopterin + 3 Orthophosphate (R04620, EC 3.1.3.1). Catalysed by alkaline phosphatase D: Snas_1582, Snas_3547, Snas_4485, Snas_5715.
Step 7: 7,8-Dihydroneopterin <=> 6-(Hydroxymethyl)-7,8-dihydropterin. 7,8-Dihydroneopterin <=> Glycolaldehyde + 6-(Hydroxymethyl)-7,8-dihydropterin (R03504, EC 4.1.2.25). Catalysed by 7,8-dihydroneopterin aldolase/epimerase/oxygenase: Snas_6217.
Step 8: 6-(Hydroxymethyl)-7,8-dihydropterin <=> 6-Hydroxymethyl-7,8-dihydropterin diphosphate. ATP + 6-(Hydroxymethyl)-7,8-dihydropterin <=> AMP + 6-Hydroxymethyl-7,8-dihydropterin diphosphate (R03503, EC 2.7.6.3). Catalysed by 2-amino-4-hydroxy-6-hydroxymethyldihydropteridine diphosphokinase: Snas_6216.
Step 9: From the product of step 7: 6-(Hydroxymethyl)-7,8-dihydropterin <=> Dihydropteroate. 6-(Hydroxymethyl)-7,8-dihydropterin + 4-Aminobenzoate <=> Dihydropteroate + H2O (R03066, EC 2.5.1.15). Catalysed by dihydropteroate synthase: Snas_6218.
Step 10: From the product of step 8: 6-Hydroxymethyl-7,8-dihydropterin diphosphate <=> Dihydropteroate. 6-Hydroxymethyl-7,8-dihydropterin diphosphate + 4-Aminobenzoate <=> Diphosphate + Dihydropteroate (R03067, EC 2.5.1.15). Catalysed by dihydropteroate synthase: Snas_6218.
Step 11: Dihydropteroate <=> Dihydrofolate. ATP + Dihydropteroate + L-Glutamate <=> ADP + Orthophosphate + Dihydrofolate (R02237, EC 6.3.2.12, 6.3.2.17). Catalysed by dihydrofolate synthase / folylpolyglutamate synthase: Snas_1159, Snas_1821.
Step 12: Dihydrofolate <=> Tetrahydrofolate. Reaction R00936 or R00939. No gene is listed for this step.

## Reaction sequence 45 (genes listed for only part of it)
Step 1: L-Glutamate <=> L-Glutamyl-tRNA(Glu). tRNA(Glu) + L-Glutamate + ATP <=> L-Glutamyl-tRNA(Glu) + Diphosphate + AMP (R05578, EC 6.1.1.17). Catalysed by glutamyl-tRNA synthetase: Snas_1970.
Step 2: L-Glutamyl-tRNA(Glu) <=> (S)-4-Amino-5-oxopentanoate. Reaction R04109 (Snas_5696), as in step 1 of reaction sequence 10.
Step 3: (S)-4-Amino-5-oxopentanoate <=> 5-Aminolevulinate. Reaction R02272 (Snas_0829), as in step 2 of reaction sequence 10.
Step 4: 5-Aminolevulinate <=> Porphobilinogen. Reaction R00036 (Snas_5698), as in step 3 of reaction sequence 10.
Step 5: Porphobilinogen <=> Hydroxymethylbilane. Reaction R00084 (Snas_0710), as in step 4 of reaction sequence 10.
Step 6: Hydroxymethylbilane <=> Uroporphyrinogen III. Reaction R03165 (Snas_2720, Snas_5697), as in step 5 of reaction sequence 10.
Step 7: Uroporphyrinogen III <=> Coproporphyrinogen III. Reaction R03197 (Snas_3929), as in step 6 of reaction sequence 10.
Step 8: Coproporphyrinogen III <=> Protoporphyrinogen IX. Reaction R03220 or R06895. No gene is listed for this step.
Step 9: Protoporphyrinogen IX <=> Protoporphyrin. Protoporphyrinogen IX + 3 Oxygen <=> Protoporphyrin + 3 Hydrogen peroxide (R03222, EC 1.3.3.4). Catalysed by protoporphyrinogen/coproporphyrinogen III oxidase: Snas_3928. Alternatively: Protoporphyrinogen IX + 3 Quinone <=> Protoporphyrin + 3 Hydroquinone (R09489, EC 1.3.5.3). Catalysed by menaquinone-dependent protoporphyrinogen oxidase: Snas_3662.
Step 10: Protoporphyrin <=> Heme. Protoporphyrin + Fe2+ <=> Heme + 2 H+ (R00310, EC 4.98.1.1). Catalysed by protoporphyrin/coproporphyrin ferrochelatase: Snas_2498.

## Reaction sequence 46 (genes listed for only part of it)
Step 1: L-Leucine <=> 4-Methyl-2-oxopentanoate. L-Leucine + 2-Oxoglutarate <=> 4-Methyl-2-oxopentanoate + L-Glutamate (R01090, EC 2.6.1.42). Catalysed by branched-chain amino acid aminotransferase: Snas_4288.
Step 2: 4-Methyl-2-oxopentanoate + Enzyme N6-(lipoyl)lysine => [Dihydrolipoyllysine-residue (2-methylpropanoyl)transferase] S-(3-methylbutanoyl)dihydrolipoyllysine. 4-Methyl-2-oxopentanoate + Thiamin diphosphate <=> 3-Methyl-1-hydroxybutyl-ThPP + CO2 (R07601, EC 1.2.4.4). Catalysed by 2-oxoisovalerate dehydrogenase E1 component subunit alpha: Snas_6068; 2-oxoisovalerate dehydrogenase E1 component subunit beta: Snas_6069. Then: 3-Methyl-1-hydroxybutyl-ThPP + Enzyme N6-(lipoyl)lysine <=> [Dihydrolipoyllysine-residue (2-methylpropanoyl)transferase] S-(3-methylbutanoyl)dihydrolipoyllysine + Thiamin diphosphate (R07602, EC 1.2.4.4). Catalysed by 2-oxoisovalerate dehydrogenase E1 component subunit alpha: Snas_6068; 2-oxoisovalerate dehydrogenase E1 component subunit beta: Snas_6069.
Step 3: [Dihydrolipoyllysine-residue (2-methylpropanoyl)transferase] S-(3-methylbutanoyl)dihydrolipoyllysine <=> 3-Methylbutanoyl-CoA + Enzyme N6-(dihydrolipoyl)lysine. 3-Methylbutanoyl-CoA + Enzyme N6-(dihydrolipoyl)lysine <=> CoA + [Dihydrolipoyllysine-residue (2-methylpropanoyl)transferase] S-(3-methylbutanoyl)dihydrolipoyllysine (R04097, EC 2.3.1.168). Catalysed by 2-oxoisovalerate dehydrogenase E2 component (dihydrolipoyl transacylase): Snas_6070.
Step 4: Enzyme N6-(dihydrolipoyl)lysine <=> Enzyme N6-(lipoyl)lysine. Reaction R07618 (Snas_4199), as in step 6 of reaction sequence 2.
Step 5: From the product of step 3: 3-Methylbutanoyl-CoA <=> 3-Methylcrotonyl-CoA. 3-Methylbutanoyl-CoA + FAD <=> 3-Methylcrotonyl-CoA + FADH2 (R04095, EC 1.3.8.7). Catalysed by acyl-CoA dehydrogenase: Snas_2907.
Step 6: 3-Methylcrotonyl-CoA <=> 3-Methylglutaconyl-CoA. Reaction R04138. No gene is listed for this step.
Step 7: 3-Methylglutaconyl-CoA <=> (S)-3-Hydroxy-3-methylglutaryl-CoA. (S)-3-Hydroxy-3-methylglutaryl-CoA <=> 3-Methylglutaconyl-CoA + H2O (R02085, EC 4.2.1.18). Catalysed by methylglutaconyl-CoA hydratase: Snas_5459.
Step 8: (S)-3-Hydroxy-3-methylglutaryl-CoA <=> Acetoacetate. (S)-3-Hydroxy-3-methylglutaryl-CoA <=> Acetyl-CoA + Acetoacetate (R01360, EC 4.1.3.4). Catalysed by hydroxymethylglutaryl-CoA lyase: Snas_0124.

## Reaction sequence 47 (genes listed for only part of it)
Step 1: L-Aspartate <=> 4-Phospho-L-aspartate. Reaction R00480 (Snas_0493), as in step 1 of reaction sequence 8.
Step 2: 4-Phospho-L-aspartate <=> L-Aspartate 4-semialdehyde. Reaction R02291 (Snas_0494), as in step 2 of reaction sequence 8.
Step 3: L-Aspartate 4-semialdehyde <=> L-Homoserine. Reaction R01773 (Snas_5546), as in step 3 of reaction sequence 17. Alternatively: Reaction R01775 (Snas_5546), as in step 3 of reaction sequence 17.
Step 4: L-Homoserine <=> O-Succinyl-L-homoserine. Reaction R01777. No gene is listed for this step.
Step 5: O-Succinyl-L-homoserine <=> L-Cystathionine. O-Succinyl-L-homoserine + L-Cysteine <=> L-Cystathionine + Succinate (R03260, EC 2.5.1.48). Catalysed by cystathionine gamma-synthase: Snas_1499, Snas_4933.
Step 6: From the product of step 3: L-Homoserine <=> O-Phospho-L-homoserine. Reaction R01771 (Snas_1300), as in step 4 of reaction sequence 17.
Step 7: O-Phospho-L-homoserine <=> L-Cystathionine. Reaction R13363. No gene is listed for this step.
Step 8: L-Cystathionine <=> L-Homocysteine. Reaction R01286. No gene is listed for this step.
Step 9: L-Homocysteine <=> L-Methionine. 5-Methyltetrahydrofolate + L-Homocysteine <=> Tetrahydrofolate + L-Methionine (R00946, EC 2.1.1.13). Catalysed by 5-methyltetrahydrofolate--homocysteine methyltransferase: Snas_4499. Alternatively: 5-Methyltetrahydropteroyltri-L-glutamate + L-Homocysteine <=> Tetrahydropteroyltri-L-glutamate + L-Methionine (R04405, EC 2.1.1.14). Catalysed by 5-methyltetrahydropteroyltriglutamate--homocysteine methyltransferase: Snas_5060.

## Reaction sequence 48 (genes listed for only part of it)
Step 1: D-Glyceraldehyde 3-phosphate + Pyruvate <=> 1-Deoxy-D-xylulose 5-phosphate. Pyruvate + D-Glyceraldehyde 3-phosphate <=> 1-Deoxy-D-xylulose 5-phosphate + CO2 (R05636, EC 2.2.1.7). Catalysed by 1-deoxy-D-xylulose-5-phosphate synthase: Snas_1995, Snas_4523.
Step 2: 1-Deoxy-D-xylulose 5-phosphate <=> 2-C-Methyl-D-erythritol 4-phosphate. 2-C-Methyl-D-erythritol 4-phosphate + NADP+ <=> 1-Deoxy-D-xylulose 5-phosphate + NADPH + H+ (R05688, EC 1.1.1.267). Catalysed by 1-deoxy-D-xylulose-5-phosphate reductoisomerase: Snas_5121.
Step 3: 2-C-Methyl-D-erythritol 4-phosphate <=> 4-(Cytidine 5'-diphospho)-2-C-methyl-D-erythritol. 2-C-Methyl-D-erythritol 4-phosphate + CTP <=> 4-(Cytidine 5'-diphospho)-2-C-methyl-D-erythritol + Diphosphate (R05633, EC 2.7.7.60). Catalysed by 2-C-methyl-D-erythritol 4-phosphate cytidylyltransferase: Snas_5668.
Step 4: 4-(Cytidine 5'-diphospho)-2-C-methyl-D-erythritol <=> 2-Phospho-4-(cytidine 5'-diphospho)-2-C-methyl-D-erythritol. 4-(Cytidine 5'-diphospho)-2-C-methyl-D-erythritol + ATP <=> 2-Phospho-4-(cytidine 5'-diphospho)-2-C-methyl-D-erythritol + ADP (R05634, EC 2.7.1.148). Catalysed by 4-diphosphocytidyl-2-C-methyl-D-erythritol kinase: Snas_1009.
Step 5: 2-Phospho-4-(cytidine 5'-diphospho)-2-C-methyl-D-erythritol <=> 2-C-Methyl-D-erythritol 2,4-cyclodiphosphate. 2-Phospho-4-(cytidine 5'-diphospho)-2-C-methyl-D-erythritol <=> 2-C-Methyl-D-erythritol 2,4-cyclodiphosphate + CMP (R05637, EC 4.6.1.12). Catalysed by 2-C-methyl-D-erythritol 2,4-cyclodiphosphate synthase: Snas_0141.
Step 6: 2-C-Methyl-D-erythritol 2,4-cyclodiphosphate <=> 1-Hydroxy-2-methyl-2-butenyl 4-diphosphate. 2-C-Methyl-D-erythritol 2,4-cyclodiphosphate + 2 Reduced ferredoxin <=> 1-Hydroxy-2-methyl-2-butenyl 4-diphosphate + H2O + 2 Oxidized ferredoxin (R08689, EC 1.17.7.1). Catalysed by (E)-4-hydroxy-3-methylbut-2-enyl-diphosphate synthase: Snas_1994, Snas_5119. Alternatively: 1-Hydroxy-2-methyl-2-butenyl 4-diphosphate + H2O + Oxidized flavodoxin <=> 2-C-Methyl-D-erythritol 2,4-cyclodiphosphate + Reduced flavodoxin (R10859, EC 1.17.7.3). Catalysed by (E)-4-hydroxy-3-methylbut-2-enyl-diphosphate synthase: Snas_1994, Snas_5119.
Step 7: 1-Hydroxy-2-methyl-2-butenyl 4-diphosphate <=> Isopentenyl diphosphate. 1-Hydroxy-2-methyl-2-butenyl 4-diphosphate + 2 Reduced ferredoxin + 2 H+ <=> Isopentenyl diphosphate + 2 Oxidized ferredoxin + H2O (R05884, EC 1.17.7.4). Catalysed by 4-hydroxy-3-methylbut-2-en-1-yl diphosphate reductase: Snas_0764, Snas_1996, Snas_1999, Snas_5538.
Step 8: Isopentenyl diphosphate <=> Dimethylallyl diphosphate. Reaction R01123. No gene is listed for this step.

## Reaction sequence 49 (genes listed for only part of it)
Step 1: Phenylacetic acid <=> Phenylacetyl-CoA. ATP + Phenylacetic acid + CoA <=> AMP + Diphosphate + Phenylacetyl-CoA (R02539, EC 6.2.1.30). Catalysed by phenylacetate-CoA ligase: Snas_2034.
Step 2: Phenylacetyl-CoA <=> 2-(1,2-Epoxy-1,2-dihydrophenyl)acetyl-CoA. Phenylacetyl-CoA + Oxygen + NADPH + H+ <=> 2-(1,2-Epoxy-1,2-dihydrophenyl)acetyl-CoA + H2O + NADP+ (R09838, EC 1.14.13.149). Catalysed by ring-1,2-phenylacetyl-CoA epoxidase subunit PaaA: Snas_1238; ring-1,2-phenylacetyl-CoA epoxidase subunit PaaB: Snas_1239; ring-1,2-phenylacetyl-CoA epoxidase subunit PaaC: Snas_1240; ring-1,2-phenylacetyl-CoA epoxidase subunit PaaD: Snas_1241; ring-1,2-phenylacetyl-CoA epoxidase subunit PaaE: Snas_1242.
Step 3: 2-(1,2-Epoxy-1,2-dihydrophenyl)acetyl-CoA <=> 2-Oxepin-2(3H)-ylideneacetyl-CoA (R09837, EC 5.3.3.18). Catalysed by 2-(1,2-epoxy-1,2-dihydrophenyl)acetyl-CoA isomerase: Snas_0702.
Step 4: 2-Oxepin-2(3H)-ylideneacetyl-CoA <=> 3-Oxo-5,6-dehydrosuberyl-CoA semialdehyde. Reaction R09836. No gene is listed for this step.
Step 5: 3-Oxo-5,6-dehydrosuberyl-CoA semialdehyde <=> 3-Oxo-5,6-dehydrosuberyl-CoA. Reaction R09820. No gene is listed for this step.
Step 6: 3-Oxo-5,6-dehydrosuberyl-CoA <=> 5-Carboxy-2-pentenoyl-CoA. 3-Oxo-5,6-dehydrosuberyl-CoA + CoA <=> 5-Carboxy-2-pentenoyl-CoA + Acetyl-CoA (R09839, EC 2.3.1.223). Catalysed by 2-(1,2-epoxy-1,2-dihydrophenyl)acetyl-CoA isomerase: Snas_0702.
Step 7: 5-Carboxy-2-pentenoyl-CoA <=> (3S)-3-Hydroxyadipyl-CoA. 5-Carboxy-2-pentenoyl-CoA + H2O <=> (3S)-3-Hydroxyadipyl-CoA (R06942, EC 4.2.1.17). Catalysed by enoyl-CoA hydratase: Snas_4849; 3-hydroxyacyl-CoA dehydrogenase / enoyl-CoA hydratase / 3-hydroxybutyryl-CoA epimerase: Snas_3890.
Step 8: (3S)-3-Hydroxyadipyl-CoA <=> 3-Oxoadipyl-CoA. (3S)-3-Hydroxyadipyl-CoA + NAD+ <=> 3-Oxoadipyl-CoA + NADH + H+ (R06941, EC 1.1.1.157, 1.1.1.35). Catalysed by 3-hydroxybutyryl-CoA dehydrogenase: Snas_1602, Snas_1842, Snas_5907; 3-hydroxyacyl-CoA dehydrogenase / enoyl-CoA hydratase / 3-hydroxybutyryl-CoA epimerase: Snas_3890.
Step 9: 3-Oxoadipyl-CoA <=> Succinyl-CoA. Succinyl-CoA + Acetyl-CoA <=> CoA + 3-Oxoadipyl-CoA (R00829, EC 2.3.1.16). Catalysed by acetyl-CoA acyltransferase: Snas_2379.

## Reaction sequence 50 (genes listed for only part of it)
Step 1: Phosphoenolpyruvate + D-Erythrose 4-phosphate <=> 2-Dehydro-3-deoxy-D-arabino-heptonate 7-phosphate. Phosphoenolpyruvate + D-Erythrose 4-phosphate + H2O <=> 2-Dehydro-3-deoxy-D-arabino-heptonate 7-phosphate + Orthophosphate (R01826, EC 2.5.1.54). Catalysed by 3-deoxy-7-phosphoheptulonate synthase: Snas_3347, Snas_4518, Snas_5038.
Step 2: 2-Dehydro-3-deoxy-D-arabino-heptonate 7-phosphate <=> 3-Dehydroquinate. 2-Dehydro-3-deoxy-D-arabino-heptonate 7-phosphate <=> 3-Dehydroquinate + Orthophosphate (R03083, EC 4.2.3.4). Catalysed by shikimate kinase / 3-dehydroquinate synthase: Snas_3142.
Step 3: 3-Dehydroquinate <=> 3-Dehydroshikimate. 3-Dehydroquinate <=> 3-Dehydroshikimate + H2O (R03084, EC 4.2.1.10). Catalysed by 3-dehydroquinate dehydratase II: Snas_3143.
Step 4: 3-Dehydroshikimate <=> Shikimate. Reaction R02413. No gene is listed for this step.
Step 5: Shikimate <=> Shikimate 3-phosphate. ATP + Shikimate <=> ADP + Shikimate 3-phosphate (R02412, EC 2.7.1.71). Catalysed by shikimate kinase: Snas_2995; shikimate kinase / 3-dehydroquinate synthase: Snas_3142.
Step 6: Shikimate 3-phosphate <=> 5-O-(1-Carboxyvinyl)-3-phosphoshikimate. Phosphoenolpyruvate + Shikimate 3-phosphate <=> Orthophosphate + 5-O-(1-Carboxyvinyl)-3-phosphoshikimate (R03460, EC 2.5.1.19). Catalysed by 3-phosphoshikimate 1-carboxyvinyltransferase: Snas_5192.
Step 7: 5-O-(1-Carboxyvinyl)-3-phosphoshikimate <=> Chorismate. 5-O-(1-Carboxyvinyl)-3-phosphoshikimate <=> Chorismate + Orthophosphate (R01714, EC 4.2.3.5). Catalysed by chorismate synthase: Snas_3141.

## Reaction sequence 51 (genes listed for only part of it)
Step 1: GTP <=> 2,5-Diamino-6-(5-phospho-D-ribosylamino)pyrimidin-4(3H)-one. GTP + 4 H2O <=> Formate + 2,5-Diamino-6-(5-phospho-D-ribosylamino)pyrimidin-4(3H)-one + 2 Orthophosphate (R00425, EC 3.5.4.25). Catalysed by 3,4-dihydroxy 2-butanone 4-phosphate synthase / GTP cyclohydrolase II: Snas_2598.
Step 2: 2,5-Diamino-6-(5-phospho-D-ribosylamino)pyrimidin-4(3H)-one <=> 5-Amino-6-(5'-phosphoribosylamino)uracil. Reaction R03459. No gene is listed for this step.
Step 3: 5-Amino-6-(5'-phosphoribosylamino)uracil <=> 5-Amino-6-(5'-phospho-D-ribitylamino)uracil. Reaction R03458. No gene is listed for this step.
Step 4: 5-Amino-6-(5'-phospho-D-ribitylamino)uracil <=> 5-Amino-6-(1-D-ribitylamino)uracil. Reaction R07280. No gene is listed for this step.
Step 5: New starting compound: D-Ribulose 5-phosphate <=> L-3,4-Dihydroxybutan-2-one 4-phosphate. D-Ribulose 5-phosphate <=> L-3,4-Dihydroxybutan-2-one 4-phosphate + Formate (R07281, EC 4.1.99.12). Catalysed by 3,4-dihydroxy 2-butanone 4-phosphate synthase / GTP cyclohydrolase II: Snas_2598.
Step 6: 5-Amino-6-(1-D-ribitylamino)uracil + L-3,4-Dihydroxybutan-2-one 4-phosphate <=> 6,7-Dimethyl-8-(D-ribityl)lumazine. 5-Amino-6-(1-D-ribitylamino)uracil + L-3,4-Dihydroxybutan-2-one 4-phosphate <=> 6,7-Dimethyl-8-(D-ribityl)lumazine + 2 H2O + Orthophosphate (R04457, EC 2.5.1.78). Catalysed by 6,7-dimethyl-8-ribityllumazine synthase: Snas_2599.
Step 7: 6,7-Dimethyl-8-(D-ribityl)lumazine <=> Riboflavin. 2 6,7-Dimethyl-8-(D-ribityl)lumazine <=> Riboflavin + 5-Amino-6-(1-D-ribitylamino)uracil (R00066, EC 2.5.1.9). Catalysed by riboflavin synthase: Snas_2597.
Step 8: Riboflavin <=> FMN. ATP + Riboflavin <=> ADP + FMN (R00549, EC 2.7.1.26). Catalysed by riboflavin kinase / FMN adenylyltransferase: Snas_5114.
Step 9: FMN <=> FAD. ATP + FMN <=> Diphosphate + FAD (R00161, EC 2.7.7.2). Catalysed by riboflavin kinase / FMN adenylyltransferase: Snas_5114.

## Reaction sequence 52
Step 1: L-Glutamine <=> Carbamoyl phosphate. Reaction R00575 (Snas_3153, Snas_3152), as in step 2 of reaction sequence 20.
Step 2: Carbamoyl phosphate <=> N-Carbamoyl-L-aspartate. Carbamoyl phosphate + L-Aspartate <=> Orthophosphate + N-Carbamoyl-L-aspartate (R01397, EC 2.1.3.2). Catalysed by aspartate carbamoyltransferase catalytic subunit: Snas_3150.
Step 3: N-Carbamoyl-L-aspartate <=> (S)-Dihydroorotate. (S)-Dihydroorotate + H2O <=> N-Carbamoyl-L-aspartate (R01993, EC 3.5.2.3). Catalysed by dihydroorotase: Snas_3151.
Step 4: (S)-Dihydroorotate <=> Orotate. (S)-Dihydroorotate + Quinone <=> Orotate + Hydroquinone (R01868, EC 1.3.5.2). Catalysed by dihydroorotate dehydrogenase: Snas_3154.
Step 5: Orotate + 5-Phospho-alpha-D-ribose 1-diphosphate <=> Orotidine 5'-phosphate. Orotidine 5'-phosphate + Diphosphate <=> Orotate + 5-Phospho-alpha-D-ribose 1-diphosphate (R01870, EC 2.4.2.10). Catalysed by orotate phosphoribosyltransferase: Snas_6419.
Step 6: Orotidine 5'-phosphate <=> UMP. Orotidine 5'-phosphate <=> UMP + CO2 (R00965, EC 4.1.1.23). Catalysed by orotidine-5'-phosphate decarboxylase: Snas_3155.

## Reaction sequence 53 (genes listed for only part of it)
Step 1: Sulfur-carrier protein <=> Adenylyl-[sulfur-carrier protein]. Reaction R07459. No gene is listed for this step.
Step 2: Adenylyl-[sulfur-carrier protein] <=> Thiocarboxy-[sulfur-carrier protein]. Reaction R07461. No gene is listed for this step.
Step 3: New starting compound: Glycine <=> Iminoglycine. Glycine + Oxygen <=> Iminoglycine + Hydrogen peroxide (R07463, EC 1.4.3.19). Catalysed by glycine oxidase: Snas_0912.
Step 4: 1-Deoxy-D-xylulose 5-phosphate + Iminoglycine + Thiocarboxy-[sulfur-carrier protein] <=> 2-[(2R,5Z)-2-Carboxy-4-methylthiazol-5(2H)-ylidene]ethyl phosphate. 1-Deoxy-D-xylulose 5-phosphate + Iminoglycine + Thiocarboxy-[sulfur-carrier protein] <=> 2-[(2R,5Z)-2-Carboxy-4-methylthiazol-5(2H)-ylidene]ethyl phosphate + Sulfur-carrier protein + 2 H2O (R10247, EC 2.8.1.10). Catalysed by thiazole synthase: Snas_0914.
Step 5: 2-[(2R,5Z)-2-Carboxy-4-methylthiazol-5(2H)-ylidene]ethyl phosphate <=> 2-(2-Carboxy-4-methylthiazol-5-yl)ethyl phosphate. Reaction R09977. No gene is listed for this step.

Name of this pathway: Metabolic pathways - Stackebrandtia nassauensis
KEGG pathway sna01100
